Glycine, serine, alanine, and threonine metabolism in Salmonella enterica subsp enterica serovar Saintpaul str SARA23
Subsystem of AGORA2 Salmonella enterica subsp enterica serovar Saintpaul str SARA23, a genome-scale metabolic model of Salmonella enterica subsp enterica serovar Saintpaul str SARA23, version 2.01. It holds 21 reactions and 37 genes.

reaction | equation | compartment | EC | gene rule | PMID
AACTOOR: Aminoacetone:Oxygen Oxidoreductase (Deaminating) (Flavin-Containing) | ammonioacetone + H2O + O2 => Hydrogen peroxide + methylglyoxal + Ammonium | cytosol | 1.4.3.21, 1.4.3.4, 1.4.3.6 | WP_001094307.1 | -
ASPKi: aspartate kinase, irreversible | L-aspartate + ATP => 4-Phospho-L-aspartate + ADP | cytosol | - | 439846.4.4605.peg or 439846.4.483.peg or 439846.4.74.peg | -
ASAD: aspartate-semialdehyde dehydrogenase | L-Aspartate 4-semialdehyde + NADP+ + phosphate <=> 4-Phospho-L-aspartate + H+ + NADPH | cytosol | 1.2.1.11 | 439846.4.4029_2.peg | -
CHOLSH: Choline sulfate sulfohydrolase | Choline sulfate + H2O => Choline + H+ + sulfate | cytosol | 3.1.6.6 | SESPA_RS09365 | -
CHOLD: choline dehydrogenase | Choline + NAD+ => betaine aldehyde + H+ + NADH | cytosol | 1.1.1.-, 1.1.1.1 | SESPA_RS16170 or WP_000152563.1 or WP_000864924.1 or SESPA_RS17035 or SESPA_RS08430 | -
HSDx: homoserine dehydrogenase (NADH) | L-homoserine + NAD+ <=> L-Aspartate 4-semialdehyde + H+ + NADH | cytosol | 1.1.1.3 | 439846.4.4605_1.peg or 439846.4.483_1.peg | -
HSDy: homoserine dehydrogenase (NADPH) | L-homoserine + NADP+ <=> L-Aspartate 4-semialdehyde + H+ + NADPH | cytosol | 1.1.1.3 | 439846.4.4605.peg or 439846.4.483.peg | -
HSK: homoserine kinase | ATP + L-homoserine => ADP + H+ + O-phosphonato-L-homoserine(2-) | cytosol | 2.7.1.39 | 439846.4.484_6.peg | -
THRS: Threonine Synthase | H2O + O-phosphonato-L-homoserine(2-) => phosphate + L-threonine | cytosol | 4.2.3.1 | 439846.4.485.peg | -
THRAi: Threonine aldolase | L-threonine => Acetaldehyde + Glycine | cytosol | - | 439846.4.1398.peg | -
GCCa: glycine-cleavage complex | Glycine + H+ + Lipoylprotein => S-Aminomethyldihydrolipoylprotein + CO2 | cytosol | 1.4.4.2 | SESPA_RS22695 or WP_001266937.1 | -
GCCb: glycine cleavage complex | S-Aminomethyldihydrolipoylprotein + 5,6,7,8-Tetrahydrofolate => Dihydrolipolprotein + 5,10-Methylenetetrahydrofolate + Ammonium | cytosol | 2.1.2.10 | (SESPA_RS22705 and SESPA_RS22700) or (SESPA_RS20585 or WP_001028593.1) | -
GCCc: glycine-cleavage complex | Dihydrolipolprotein + NAD+ => H+ + Lipoylprotein + NADH | cytosol | 1.8.1.4 | (SESPA_RS22700 and SESPA_RS22695) or unknown genes and SESPA_RS22700) or WP_000972958.1 | -
GHMT2r: Glycine Hydroxymethyltransferase, Reversible | L-serine + 5,6,7,8-Tetrahydrofolate <=> Glycine + H2O + 5,10-Methylenetetrahydrofolate | cytosol | 2.1.2.1 | 439846.4.3104.peg | -
GLYATi: glycine C-acetyltransferase irreversible | Acetyl-CoA + Glycine => L-2-amino-3-oxobutanoic acid + CoA | cytosol | - | 439846.4.4211_4.peg | -
THRD: L-threonine dehydrogenase | NAD+ + L-threonine => L-2-amino-3-oxobutanoic acid + H+ + NADH | cytosol | 1.1.1.103 | 439846.4.4210.peg | -
THRD_L: L-Threonine Deaminase | L-threonine => 2-Oxobutanoate + Ammonium | cytosol | 4.3.1.19 | 439846.4.3733_2.peg or 439846.4.4407_3.peg | -
OCSERAL: O-carbamoyl-L-serine ammonia-lyase (decarboxylating; pyruvate-forming) | H2O + H+ + O-Carbamoyl-L-serine <=> CO2 + 2 Ammonium + Pyruvate | cytosol | - | WP_000626376.1 or WP_001520129.1 or WP_000624271.1 | -
PSERT: Phosphoserine Transaminase | 3-phosphonatooxypyruvate(3-) + L-glutamate => 2-Oxoglutarate + O-Phospho-L-serine | cytosol | 2.6.1.52 | 439846.4.1440_2.peg | -
PSP_L: Phosphoserine Phosphatase (L-Serine) | H2O + O-Phospho-L-serine => phosphate + L-serine | cytosol | 3.1.3.3 | 439846.4.2736_4.peg or 439846.4.459_4.peg or 439846.4.460_4.peg | -
SERD_D: d_Serine deaminase | D-serine => Ammonium + Pyruvate | cytosol | 4.3.1.18 | WP_000427991.1 or SESPA_RS26275 | -